One subsystem of 1427374.3 (emmamglass/PATHGENN), a genome-scale metabolic model of Streptococcus agalactiae CNCTC 10/84: 3 reactions and 2 genes.
The model file names no subsystems; reactions are grouped by the subsystem or pathway that their identifiers have in BiGG, VMH, KEGG or MetaCyc, so a group may be only a fragment of its pathway.
The model names genes by KEGG entries, such as sag:SAG1676. These are probably homologs, not this organism's own genes.

reaction | equation | compartment | EC | gene rule | PMID
Valine--Pyruvate Aminotransferase | Pyruvate + L-Valine <-> L-Alanine + 3-Methyl-2-oxobutanoate | cytosol | 2.6.1.66 | sag:SAG1676 | -
Acetolactate Synthase | Pyruvate + H+ + 2-Oxobutyrate <-> CO2 + 2-Aceto-2-hydroxybutanoate | cytosol | 2.2.1.6 | sag:SAG1192 | -
(S)-2-acetolactate pyruvate-lyase (carboxylating) | 2 Pyruvate + H+ -> CO2 + (2S)-2-hydroxy-2-methyl-3-oxobutanoate | cytosol | 2.2.1.6, 4.1.3.18 | sag:SAG1192 | -

Subsystem: Valine, leucine and isoleucine biosynthesis